Aminobenzoate degradation in Vibrio vulnificus (strain CMCP6)
Subsystem of Path2Models BMID000000141379, a genome-scale metabolic model of Vibrio vulnificus (strain CMCP6). It holds 2 reactions and 3 genes.
The model assigns no subsystems; reactions are grouped by the KEGG pathway of their KEGG reaction, so a group may be only a fragment of its pathway. Arrows are two-way because the pipeline did not curate directions.

- H2O + crotonoyl-CoA(4-) ⇌ (S)-3-hydroxybutanoyl-CoA(4-) in the intracellular. (S)-3-Hydroxybutanoyl-CoA hydro-lyase (EC 4.2.1.-, 4.2.1.116, 4.2.1.17, 4.2.1.55), encoded by VV1_0981 or VV1_1976.
- H2O + Benzoyl phosphate ⇌ 2 H(+) + benzoate + phosphate in the intracellular. Benzoyl phosphate phosphohydrolase (EC 3.6.1.7), encoded by VV1_2711.

Genes: VV1_0981, VV1_1976, VV1_2711